ROS detoxification in Salmonella enterica subsp enterica serovar Kentucky str CVM29188
Subsystem of AGORA2 Salmonella enterica subsp enterica serovar Kentucky str CVM29188, a genome-scale metabolic model of Salmonella enterica subsp enterica serovar Kentucky str CVM29188, version 2.01. It holds 3 reactions and 9 genes.

1. Superoxide Dismutase (SPODM), EC 1.15.1.1
   2 H+ + 2 superoxide → Hydrogen peroxide + O2  (cytosol)
   Genes: SEKA_RS23525 or (SEKA_RS11310 or WP_000007299.1) or SEKA_RS11355 or WP_000122632.1

2. hydrogen peroxide reductase (thioredoxin) (THIORDXi), EC 1.11.1.7
   Hydrogen peroxide + Reduced thioredoxin → 2 H2O + Oxidized thioredoxin  (cytosol)
   Genes: SEKA_RS22860

3. Hydrogen-Peroxide:Hydrogen-Peroxide Oxidoreductase Ec:1.11.1.6 (r0010)
   2 Hydrogen peroxide → 2 H2O + O2  (cytosol)
   Genes: (SEKA_RS23770 or SEKA_RS10800 or WP_000019117.1) or (SEKA_RS23770 or WP_000019117.1 or SEKA_RS10800)